rsol (cdanielmachado/carveme): Fatty Acid Degradation
Organism: an organism or community that the file does not name
3 reactions and 7 genes.
The model file names no subsystems; reactions are grouped by the subsystem or pathway that their identifiers have in BiGG, VMH, KEGG or MetaCyc, so a group may be only a fragment of its pathway.

- Crotonoyl-CoA + H+ + NADH -> Butanoyl-CoA + NAD+ in the cytosol. Acyl-CoA dehydrogenase (butanoyl-CoA) (EC 1.3.99.2), encoded by WP_011003357.1 or WP_011003985.1.
- H+ + Trans-Hex-2-enoyl-CoA + NADH -> Hexanoyl-CoA (n-C6:0CoA) + NAD+ in the cytosol. Acyl-CoA dehydrogenase (hexanoyl-CoA) (EC 1.3.1.44), encoded by WP_011000496.1 or WP_011003357.1 or WP_011003985.1.
- ATP + CoA + Tetradecanoate (n-C14:0) -> AMP + Diphosphate + Tetradecanoyl-CoA (n-C14:0CoA) in the cytosol. Fatty acid  CoA ligase  tetradecanoate, encoded by WP_011000403.1 or WP_011000734.1 or WP_011004085.1 or WP_028852429.1.

Genes: WP_011003357.1, WP_011003985.1, WP_011000496.1, WP_011000403.1, WP_011000734.1, WP_011004085.1, WP_028852429.1